One subsystem of Lu2021-Genome scale metabolic models for yeast species of clade Pichiaceae (rpazuki/Organisms-Of-Interest), a genome-scale metabolic model of an organism or community that the file does not name: 103 reactions and 19 genes.

1. acetyl-CoA C-acyltransferase (palmitoyl-CoA), EC 2.3.1.16
   3-oxooctadecanoyl-CoA + CoA => acetyl-CoA + palmitoyl-CoA  (peroxisome)
   Genes: YIL160C

2. acyl-CoA oxidase (hexadecanoyl-CoA), EC 1.3.3.6
   oxygen + palmitoyl-CoA => hexadec-2-enoyl-CoA + hydrogen peroxide  (peroxisome)
   Genes: YGL205W

3. fatty-acid--CoA ligase (hexadecanoate), EC 6.2.1.3
   ATP + CoA + palmitate <=> AMP + diphosphate + palmitoyl-CoA  (peroxisome)
   Genes: YER015W

4. acetyl-CoA C-acyltransferase (tetracosanoyl-CoA), EC 2.3.1.16
   3-oxohexacosanoyl-CoA + CoA => acetyl-CoA + tetracosanoyl-CoA  (peroxisome)
   Genes: YIL160C

5. acyl-CoA oxidase (tetracosanoyl-CoA), EC 1.3.3.6
   oxygen + tetracosanoyl-CoA => hydrogen peroxide + trans-tetracos-2-enoyl-CoA  (peroxisome)
   Genes: YGL205W
   Evidence: PMID 12697341

6. acetyl-CoA C-acyltransferase (myristoyl-CoA), EC 2.3.1.16
   3-oxopalmitoyl-CoA + CoA => acetyl-CoA + myristoyl-CoA  (peroxisome)
   Genes: YIL160C

7. acyl-CoA oxidase (tetradecanoyl-CoA), EC 1.3.3.6
   myristoyl-CoA + oxygen => hydrogen peroxide + trans-tetradec-2-enoyl-CoA  (peroxisome)
   Genes: YGL205W

8. fatty-acid--CoA ligase (tetradecanoate), EC 6.2.1.3
   ATP + CoA + myristate <=> AMP + diphosphate + myristoyl-CoA  (peroxisome)
   Genes: YER015W

9. acetyl-CoA C-acetyltransferase, EC 2.3.1.9
   2 acetyl-CoA <=> acetoacetyl-CoA + CoA  (cytoplasm)
   Genes: YPL028W

10. acetyl-CoA C-acetyltransferase, EC 2.3.1.9
   2 acetyl-CoA <=> acetoacetyl-CoA + CoA  (mitochondrion)
   Genes: YPL028W

11. acetyl-CoA C-acyltransferase (lauroyl-CoA), EC 2.3.1.16
   3-oxotetradecanoyl-CoA + CoA => acetyl-CoA + lauroyl-CoA  (peroxisome)
   Genes: YIL160C

12. acyl-CoA oxidase (dodecanoyl-CoA), EC 1.3.3.6
   lauroyl-CoA + oxygen => hydrogen peroxide + trans-dodec-2-enoyl-CoA  (peroxisome)
   Genes: YGL205W

13. fatty-acid--CoA ligase (dodecanoate), EC 6.2.1.3
   ATP + CoA + laurate <=> AMP + diphosphate + lauroyl-CoA  (peroxisome)
   Genes: YER015W

14. acetyl-CoA C-acyltransferase (octanoyl-CoA), EC 2.3.1.16
   3-oxodecanoyl-CoA + CoA => acetyl-CoA + octanoyl-CoA  (peroxisome)
   Genes: YIL160C

15. fatty-acid--CoA ligase (octanoate), EC 6.2.1.3
   ATP + CoA + octanoate <=> AMP + diphosphate + octanoyl-CoA  (peroxisome)
   Genes: YER015W

16. acyl-CoA oxidase (octanoyl-CoA), EC 1.3.3.6
   octanoyl-CoA + oxygen => hydrogen peroxide + trans-oct-2-enoyl-CoA  (peroxisome)
   Genes: YGL205W
   Evidence: PMID 12697341

17. acetyl-CoA C-acyltransferase (decanoyl-CoA), EC 2.3.1.16
   3-oxolauroyl-CoA + CoA => acetyl-CoA + decanoyl-CoA  (peroxisome)
   Genes: YIL160C

18. acyl-CoA oxidase (decanoyl-CoA), EC 1.3.3.6
   decanoyl-CoA + oxygen => hydrogen peroxide + trans-dec-2-enoyl-CoA  (peroxisome)
   Genes: YGL205W

19. fatty-acid--CoA ligase (decanoate), EC 6.2.1.3
   ATP + CoA + decanoate <=> AMP + decanoyl-CoA + diphosphate  (peroxisome)
   Genes: YER015W

20. acetyl-Coa carboxylase, EC 6.3.4.14, 6.4.1.2
   acetyl-CoA + ATP + bicarbonate => ADP + H+ + malonyl-CoA + phosphate  (mitochondrion)
   Genes: YNR016C
   Evidence: PMID 14761959

21. acetyl-CoA carboxylase, reaction, EC 6.3.4.14
   acetyl-CoA + ATP + bicarbonate => ADP + H+ + malonyl-CoA + phosphate  (cytoplasm)
   Genes: YDL141W and YNR016C

22. fatty-acyl-CoA synthase (n-C16:0CoA), EC 2.3.1.86
   acetyl-CoA + 21 H+ + 7 malonyl-CoA + 14 NADPH => 7 CO2 + 7 CoA + 7 H2O + 14 NADP(+) + palmitoyl-CoA  (cytoplasm)
   Genes: YKL182W and YPL231W
   Evidence: PMID 22345606

23. fatty-acyl-CoA synthase (n-C18:0CoA), EC 2.3.1.86
   acetyl-CoA + 24 H+ + 8 malonyl-CoA + 16 NADPH => 8 CO2 + 8 CoA + 8 H2O + 16 NADP(+) + stearoyl-CoA  (cytoplasm)
   Genes: YKL182W and YPL231W
   Evidence: PMID 22345606

24. acyl-CoA oxidase (hexacosanoyl-CoA), EC 1.3.3.6
   hexacosanoyl-CoA + oxygen => hydrogen peroxide + trans-hexacos-2-enoyl-CoA  (peroxisome)
   Genes: YGL205W

25. B-ketoacyl-ACP synthase (acetoacetyl-ACP), EC 2.3.1.41
   acetyl-ACP + carboxyacetyl-ACP + H+ => CO2 + ACP1 + acetoacetyl-ACP  (mitochondrion)
   Genes: YER061C and YKL192C
   Evidence: PMID 8412701

26. 3-oxoacyl-ACP reductase (3-hydroxybutanoyl-ACP), EC 1.1.1.100
   H+ + NADPH + acetoacetyl-ACP => NADP(+) + 3-hydroxybutanoyl-ACP  (mitochondrion)
   Genes: YKL055C
   Evidence: PMID 9388293

27. enoyl-ACP reductase (butanoyl-ACP), EC 1.3.1.104
   H+ + NADPH + trans-but-2-enoyl-ACP => NADP(+) + butanoyl-ACP  (mitochondrion)
   Genes: YBR026C
   Evidence: PMID 11509667

28. B-ketoacyl-ACP synthase (3-oxo-hexanoyl-ACP), EC 2.3.1.41
   carboxyacetyl-ACP + H+ + butanoyl-ACP => CO2 + ACP1 + 3-oxo-hexanoyl-ACP  (mitochondrion)
   Genes: YER061C and YKL192C
   Evidence: PMID 8412701

29. 3-oxoacyl-ACP reductase (3-hydroxyhexanoyl-ACP), EC 1.1.1.100
   H+ + NADPH + 3-oxo-hexanoyl-ACP => NADP(+) + 3-hydroxyhexanoyl-ACP  (mitochondrion)
   Genes: YKL055C
   Evidence: PMID 9388293

30. enoyl-ACP reductase (hexanoyl-ACP), EC 1.3.1.104
   H+ + NADPH + trans-hex-2-enoyl-ACP => NADP(+) + hexanoyl-ACP  (mitochondrion)
   Genes: YBR026C
   Evidence: PMID 11509667

31. B-ketoacyl-ACP synthase (3-oxo-octanoyl-ACP), EC 2.3.1.41
   carboxyacetyl-ACP + H+ + hexanoyl-ACP => CO2 + ACP1 + 3-oxo-octanoyl-ACP  (mitochondrion)
   Genes: YER061C and YKL192C
   Evidence: PMID 8412701

32. 3-oxoacyl-ACP reductase (3-hydroxyoctanoyl-ACP), EC 1.1.1.100
   H+ + NADPH + 3-oxo-octanoyl-ACP => NADP(+) + 3-hydroxyoctanoyl-ACP  (mitochondrion)
   Genes: YKL055C
   Evidence: PMID 9388293

33. enoyl-ACP reductase (octanoyl-ACP), EC 1.3.1.104
   H+ + NADPH + trans-oct-2-enoyl-ACP => NADP(+) + octanoyl-ACP  (mitochondrion)
   Genes: YBR026C
   Evidence: PMID 11509667

34. B-ketoacyl-CoA reductase ((S)-3-hydroxytetradecanoyl-CoA), EC 1.1.1.330
   H+ + 3-oxotetradecanoyl-CoA + NADPH => NADP(+) + (S)-3-hydroxytetradecanoyl-CoA  (endoplasmic reticulum membrane)
   Genes: YBR159W
   Evidence: PMID 22345606

35. B-hydroxyacyl-CoA dehydratase (trans-tetradec-2-enoyl-CoA), EC 4.2.1.134
   (S)-3-hydroxytetradecanoyl-CoA <=> H2O + trans-tetradec-2-enoyl-CoA  (endoplasmic reticulum membrane)
   Genes: YJL097W
   Evidence: PMID 22345606

36. trans-2-enoyl-CoA reductase (n-C14:0CoA), EC 1.3.1.93
   H+ + NADPH + trans-tetradec-2-enoyl-CoA => myristoyl-CoA + NADP(+)  (endoplasmic reticulum membrane)
   Genes: YDL015C
   Evidence: PMID 22345606

37. fatty-acid--CoA ligase (tetradecanoate), ER membrane, EC 6.2.1.3
   CoA + ATP + myristate <=> myristoyl-CoA + AMP + diphosphate  (endoplasmic reticulum membrane)
   Genes: YOR317W
   Evidence: PMID 22345606

38. B-ketoacyl-CoA reductase ((S)-3-hydroxypalmitoyl-CoA), EC 1.1.1.330
   H+ + 3-oxopalmitoyl-CoA + NADPH => NADP(+) + (S)-3-hydroxypalmitoyl-CoA  (endoplasmic reticulum membrane)
   Genes: YBR159W
   Evidence: PMID 22345606

39. B-hydroxyacyl-CoA dehydratase (trans-hexadec-2-enoyl-CoA), EC 4.2.1.134
   (S)-3-hydroxypalmitoyl-CoA <=> H2O + trans-hexadec-2-enoyl-CoA  (endoplasmic reticulum membrane)
   Genes: YJL097W
   Evidence: PMID 22345606

40. trans-2-enoyl-CoA reductase (n-C16:0CoA), EC 1.3.1.93
   H+ + NADPH + trans-hexadec-2-enoyl-CoA => palmitoyl-CoA + NADP(+)  (endoplasmic reticulum membrane)
   Genes: YDL015C
   Evidence: PMID 22345606

41. elongase II (3-oxooctadecanoyl-CoA), EC 2.3.1.199
   malonyl-CoA + H+ + palmitoyl-CoA => CO2 + CoA + 3-oxooctadecanoyl-CoA  (endoplasmic reticulum membrane)
   Genes: YCR034W
   Evidence: PMID 22345606

42. B-ketoacyl-CoA reductase (3-hydroxyoctadecanoyl-CoA), EC 1.1.1.330
   H+ + 3-oxooctadecanoyl-CoA + NADPH => NADP(+) + 3-hydroxyoctadecanoyl-CoA  (endoplasmic reticulum membrane)
   Genes: YBR159W
   Evidence: PMID 22345606

43. B-hydroxyacyl-CoA dehydratase (trans-octadec-2-enoyl-CoA), EC 4.2.1.134
   3-hydroxyoctadecanoyl-CoA <=> H2O + trans-octadec-2-enoyl-CoA  (endoplasmic reticulum membrane)
   Genes: YJL097W
   Evidence: PMID 22345606

44. trans-2-enoyl-CoA reductase (n-C18:0CoA), EC 1.3.1.93
   H+ + NADPH + trans-octadec-2-enoyl-CoA => stearoyl-CoA + NADP(+)  (endoplasmic reticulum membrane)
   Genes: YDL015C
   Evidence: PMID 22345606

45. elongase II or III (3-oxoicosanoyl-CoA), EC 2.3.1.199
   malonyl-CoA + H+ + stearoyl-CoA => CO2 + CoA + 3-oxoicosanoyl-CoA  (endoplasmic reticulum membrane)
   Genes: YCR034W or YLR372W
   Evidence: PMID 22345606

46. B-ketoacyl-CoA reductase (3-hydroxyicosanoyl-CoA), EC 1.1.1.330
   H+ + 3-oxoicosanoyl-CoA + NADPH => NADP(+) + 3-hydroxyicosanoyl-CoA  (endoplasmic reticulum membrane)
   Genes: YBR159W
   Evidence: PMID 22345606

47. B-hydroxyacyl-CoA dehydratase (trans-icos-2-enoyl-CoA), EC 4.2.1.134
   3-hydroxyicosanoyl-CoA <=> H2O + trans-icos-2-enoyl-CoA  (endoplasmic reticulum membrane)
   Genes: YJL097W
   Evidence: PMID 22345606

48. trans-2-enoyl-CoA reductase (n-C20:0CoA), EC 1.3.1.93
   H+ + NADPH + trans-icos-2-enoyl-CoA => icosanoyl-CoA + NADP(+)  (endoplasmic reticulum membrane)
   Genes: YDL015C
   Evidence: PMID 22345606

49. elongase II or III (3-oxodocosanoyl-CoA), EC 2.3.1.199
   malonyl-CoA + H+ + icosanoyl-CoA => CO2 + CoA + 3-oxodocosanoyl-CoA  (endoplasmic reticulum membrane)
   Genes: YCR034W or YLR372W
   Evidence: PMID 22345606

50. B-ketoacyl-CoA reductase (3-hydroxydocosanoyl-CoA), EC 1.1.1.330
   H+ + 3-oxodocosanoyl-CoA + NADPH => NADP(+) + 3-hydroxydocosanoyl-CoA  (endoplasmic reticulum membrane)
   Genes: YBR159W
   Evidence: PMID 22345606

51. B-hydroxyacyl-CoA dehydratase (trans-docos-2-enoyl-CoA), EC 4.2.1.134
   3-hydroxydocosanoyl-CoA <=> H2O + trans-docos-2-enoyl-CoA  (endoplasmic reticulum membrane)
   Genes: YJL097W
   Evidence: PMID 22345606

52. trans-2-enoyl-CoA reductase (n-C22:0CoA), EC 1.3.1.93
   H+ + NADPH + trans-docos-2-enoyl-CoA => docosanoyl-CoA + NADP(+)  (endoplasmic reticulum membrane)
   Genes: YDL015C
   Evidence: PMID 22345606

53. elongase II or III (3-oxotetracosanoyl-CoA), EC 2.3.1.199
   malonyl-CoA + H+ + docosanoyl-CoA => CO2 + CoA + 3-oxotetracosanoyl-CoA  (endoplasmic reticulum membrane)
   Genes: YCR034W or YLR372W
   Evidence: PMID 22345606

54. B-ketoacyl-CoA reductase (3-hydroxytetracosanoyl-CoA), EC 1.1.1.330
   H+ + 3-oxotetracosanoyl-CoA + NADPH => NADP(+) + 3-hydroxytetracosanoyl-CoA  (endoplasmic reticulum membrane)
   Genes: YBR159W
   Evidence: PMID 22345606

55. B-hydroxyacyl-CoA dehydratase (trans-tetracos-2-enoyl-CoA), EC 4.2.1.134
   3-hydroxytetracosanoyl-CoA <=> H2O + trans-tetracos-2-enoyl-CoA  (endoplasmic reticulum membrane)
   Genes: YJL097W
   Evidence: PMID 22345606

56. trans-2-enoyl-CoA reductase (n-C24:0CoA), EC 1.3.1.93
   H+ + NADPH + trans-tetracos-2-enoyl-CoA => tetracosanoyl-CoA + NADP(+)  (endoplasmic reticulum membrane)
   Genes: YDL015C
   Evidence: PMID 22345606

57. elongase III (3-oxohexacosanoyl-CoA), EC 2.3.1.199
   malonyl-CoA + H+ + tetracosanoyl-CoA => CO2 + CoA + 3-oxohexacosanoyl-CoA  (endoplasmic reticulum membrane)
   Genes: YLR372W
   Evidence: PMID 22345606

58. B-ketoacyl-CoA reductase ((S)-3-hydroxyhexacosanoyl-CoA), EC 1.1.1.330
   H+ + 3-oxohexacosanoyl-CoA + NADPH => NADP(+) + (S)-3-hydroxyhexacosanoyl-CoA  (endoplasmic reticulum membrane)
   Genes: YBR159W
   Evidence: PMID 22345606

59. B-hydroxyacyl-CoA dehydratase (trans-hexacos-2-enoyl-CoA), EC 4.2.1.134
   (S)-3-hydroxyhexacosanoyl-CoA <=> H2O + trans-hexacos-2-enoyl-CoA  (endoplasmic reticulum membrane)
   Genes: YJL097W
   Evidence: PMID 22345606

60. trans-2-enoyl-CoA reductase (n-C26:0CoA), EC 1.3.1.93
   H+ + NADPH + trans-hexacos-2-enoyl-CoA => NADP(+) + hexacosanoyl-CoA  (endoplasmic reticulum membrane)
   Genes: YDL015C
   Evidence: PMID 22345606

61. stearoyl-CoA desaturase (n-C18:0CoA -> n-C18:1CoA), ER membrane, EC 1.14.19.1
   H+ + stearoyl-CoA + oxygen + NADH => 2 H2O + NAD + oleoyl-CoA  (endoplasmic reticulum membrane)
   Genes: YGL055W
   Evidence: PMID 22345606

62. fatty-acid--CoA ligase (octadecenoate), ER membrane, EC 6.2.1.3
   CoA + ATP + oleate <=> oleoyl-CoA + AMP + diphosphate  (endoplasmic reticulum membrane)
   Genes: YOR317W
   Evidence: PMID 22345606

63. fatty-acid--CoA ligase (octadecanoate), ER membrane, EC 6.2.1.3
   CoA + ATP + stearate <=> stearoyl-CoA + AMP + diphosphate  (endoplasmic reticulum membrane)
   Genes: YOR317W
   Evidence: PMID 22345606

64. palmitoyl-CoA desaturase (n-C16:0CoA -> n-C16:1CoA), ER membrane, EC 1.14.19.1
   H+ + palmitoyl-CoA + oxygen + NADH => 2 H2O + palmitoleoyl-CoA(4-) + NAD  (endoplasmic reticulum membrane)
   Genes: YGL055W
   Evidence: PMID 22345606

65. fatty-acid--CoA ligase (hexadecenoate), ER membrane, EC 6.2.1.3
   CoA + ATP + palmitoleate <=> palmitoleoyl-CoA(4-) + AMP + diphosphate  (endoplasmic reticulum membrane)
   Genes: YOR317W
   Evidence: PMID 22345606

66. fatty-acid--CoA ligase (hexadecanoate), ER membrane, EC 6.2.1.3
   CoA + ATP + palmitate <=> palmitoyl-CoA + AMP + diphosphate  (endoplasmic reticulum membrane)
   Genes: YOR317W
   Evidence: PMID 22345606

67. fatty-acid--CoA ligase (dodecanoate), ER membrane, EC 6.2.1.3
   CoA + ATP + laurate <=> lauroyl-CoA + AMP + diphosphate  (endoplasmic reticulum membrane)
   Genes: YOR317W
   Evidence: PMID 22345606

68. fatty-acid--CoA ligase (dodecanoate), lipid particle, EC 6.2.1.3
   CoA + ATP + laurate <=> diphosphate + AMP + lauroyl-CoA  (lipid particle)
   Genes: YOR317W
   Evidence: PMID 22345606

69. fatty-acid--CoA ligase (tetradecanoate), lipid particle, EC 6.2.1.3
   CoA + ATP + myristate <=> diphosphate + AMP + myristoyl-CoA  (lipid particle)
   Genes: YOR317W
   Evidence: PMID 22345606

70. fatty-acid--CoA ligase (hexadecanoate), lipid particle, EC 6.2.1.3
   CoA + ATP + palmitate <=> diphosphate + AMP + palmitoyl-CoA  (lipid particle)
   Genes: YOR317W
   Evidence: PMID 22345606

71. fatty-acid--CoA ligase (hexadecenoate), lipid particle, EC 6.2.1.3
   CoA + ATP + palmitoleate <=> diphosphate + AMP + palmitoleoyl-CoA(4-)  (lipid particle)
   Genes: YOR317W
   Evidence: PMID 22345606

72. fatty-acid--CoA ligase (octadecanoate), lipid particle, EC 6.2.1.3
   CoA + ATP + stearate <=> diphosphate + AMP + stearoyl-CoA  (lipid particle)
   Genes: YOR317W
   Evidence: PMID 22345606

73. fatty-acid--CoA ligase (octadecenoate), lipid particle, EC 6.2.1.3
   CoA + ATP + oleate <=> diphosphate + AMP + oleoyl-CoA  (lipid particle)
   Genes: YOR317W
   Evidence: PMID 22345606

74. fatty-acid--CoA ligase (hexadecenoate), peroxisome, EC 6.2.1.3
   ATP + CoA + palmitoleate <=> AMP + diphosphate + palmitoleoyl-CoA(4-)  (peroxisome)
   Genes: YER015W
   Evidence: PMID 22345606

75. acyl-CoA oxidase (palmitoleoyl-CoA), EC 1.3.3.6
   oxygen + palmitoleoyl-CoA(4-) => hydrogen peroxide + trans-2,cis-9-hexadecadienoyl-CoA  (peroxisome)
   Genes: YGL205W
   Evidence: PMID 12697341

76. fatty-acid--CoA ligase (octadecanoate), peroxisome, EC 6.2.1.3
   ATP + CoA + stearate <=> AMP + diphosphate + stearoyl-CoA  (peroxisome)
   Genes: YER015W
   Evidence: PMID 22345606

77. acyl-CoA oxidase (octadecanoyl-CoA), EC 1.3.3.6
   oxygen + stearoyl-CoA => hydrogen peroxide + trans-octadec-2-enoyl-CoA  (peroxisome)
   Genes: YGL205W

78. fatty-acid--CoA ligase (octadecenoate), peroxisome, EC 6.2.1.3
   ATP + CoA + oleate <=> AMP + diphosphate + oleoyl-CoA  (peroxisome)
   Genes: YER015W
   Evidence: PMID 22345606

79. acyl-CoA oxidase (oleoyl-CoA), EC 1.3.3.6
   oleoyl-CoA + oxygen => hydrogen peroxide + trans-2,cis-9-octadecadienoyl-CoA  (peroxisome)
   Genes: YGL205W
   Evidence: PMID 12697341

80. fatty-acid--CoA ligase (arachidate), cell envelope, EC 6.2.1.3
   ATP + CoA + arachidate <=> AMP + diphosphate + icosanoyl-CoA  (cell envelope)
   Genes: YOR317W
   Evidence: PMID 22345606

81. fatty-acid--CoA ligase (behenate), cell envelope, EC 6.2.1.3
   ATP + CoA + behenate <=> AMP + diphosphate + docosanoyl-CoA  (cell envelope)
   Genes: YOR317W
   Evidence: PMID 22345606

82. fatty-acid--CoA ligase (lignoceric acid), cell envelope, EC 6.2.1.3
   ATP + CoA + lignoceric acid <=> AMP + diphosphate + tetracosanoyl-CoA  (cell envelope)
   Genes: YOR317W
   Evidence: PMID 22345606

83. fatty-acid--CoA ligase (cerotic acid), cell envelope, EC 6.2.1.3
   ATP + CoA + cerotic acid <=> AMP + diphosphate + hexacosanoyl-CoA  (cell envelope)
   Genes: YOR317W
   Evidence: PMID 22345606

84. acetyl-CoA C-acyltransferase (acetyl-CoA), EC 2.3.1.16
   CoA + acetoacetyl-CoA => 2 acetyl-CoA  (peroxisome)
   Genes: YIL160C
   Evidence: PMID 12697341

85. acetyl-CoA C-acyltransferase (butanoyl-CoA), EC 2.3.1.16
   CoA + 3-oxohexanoyl-CoA => acetyl-CoA + butanoyl-CoA  (peroxisome)
   Genes: YIL160C
   Evidence: PMID 12697341

86. acyl-CoA oxidase (butanoyl-CoA), EC 1.3.3.6
   oxygen + butanoyl-CoA => hydrogen peroxide + but-2-enoyl-CoA  (peroxisome)
   Genes: YGL205W
   Evidence: PMID 12697341

87. acetyl-CoA C-acyltransferase (hexanoyl-CoA), EC 2.3.1.16
   CoA + 3-oxooctanoyl-CoA => acetyl-CoA + hexanoyl-CoA  (peroxisome)
   Genes: YIL160C
   Evidence: PMID 12697341

88. acyl-CoA oxidase (hexanoyl-CoA), EC 1.3.3.6
   oxygen + hexanoyl-CoA => hydrogen peroxide + trans-hex-2-enoyl-CoA  (peroxisome)
   Genes: YGL205W
   Evidence: PMID 12697341

89. acetyl-CoA C-acyltransferase (stearoyl-CoA), EC 2.3.1.16
   CoA + 3-oxoicosanoyl-CoA => acetyl-CoA + stearoyl-CoA  (peroxisome)
   Genes: YIL160C
   Evidence: PMID 12697341

90. acetyl-CoA C-acyltransferase (icosanoyl-CoA), EC 2.3.1.16
   CoA + 3-oxodocosanoyl-CoA => acetyl-CoA + icosanoyl-CoA  (peroxisome)
   Genes: YIL160C
   Evidence: PMID 12697341

91. acyl-CoA oxidase (icosanoyl-CoA), EC 1.3.3.6
   oxygen + icosanoyl-CoA => hydrogen peroxide + trans-icos-2-enoyl-CoA  (peroxisome)
   Genes: YGL205W
   Evidence: PMID 12697341

92. acetyl-CoA C-acyltransferase (docosanoyl-CoA), EC 2.3.1.16
   CoA + 3-oxotetracosanoyl-CoA => acetyl-CoA + docosanoyl-CoA  (peroxisome)
   Genes: YIL160C
   Evidence: PMID 12697341

93. acyl-CoA oxidase (docosanoyl-CoA), EC 1.3.3.6
   oxygen + docosanoyl-CoA => hydrogen peroxide + trans-docos-2-enoyl-CoA  (peroxisome)
   Genes: YGL205W
   Evidence: PMID 12697341

94. acetyl-CoA C-acyltransferase (cis-tetradec-7-enoyl-CoA), EC 2.3.1.16
   CoA + 3-oxo-cis-hexadec-9-enoyl-CoA => acetyl-CoA + cis-tetradec-7-enoyl-CoA  (peroxisome)
   Genes: YIL160C
   Evidence: PMID 12697341

95. acyl-CoA oxidase (cis-tetradec-7-enoyl-CoA), EC 1.3.3.6
   oxygen + cis-tetradec-7-enoyl-CoA => hydrogen peroxide + trans-2,cis-7-tetradecadienoyl-CoA  (peroxisome)
   Genes: YGL205W
   Evidence: PMID 12697341

96. acetyl-CoA C-acyltransferase (cis-dodec-5-enoyl-CoA), EC 2.3.1.16
   CoA + 3-oxo-cis-tetradec-7-enoyl-CoA => acetyl-CoA + cis-dodec-5-enoyl-CoA  (peroxisome)
   Genes: YIL160C
   Evidence: PMID 12697341

97. acyl-CoA oxidase (cis-dodec-5-enoyl-CoA), EC 1.3.3.6
   oxygen + cis-dodec-5-enoyl-CoA => hydrogen peroxide + trans-2,cis-5-dodecadienoyl-CoA  (peroxisome)
   Genes: YGL205W
   Evidence: PMID 12697341

98. acetyl-CoA C-acyltransferase (cis-dec-3-enoyl-CoA), EC 2.3.1.16
   CoA + 3-oxo-cis-dodec-5-enoyl-CoA => acetyl-CoA + cis-dec-3-enoyl-CoA  (peroxisome)
   Genes: YIL160C
   Evidence: PMID 12697341

99. acetyl-CoA C-acyltransferase (cis-hexadec-7-enoyl-CoA), EC 2.3.1.16
   CoA + 3-oxo-cis-octadec-9-enoyl-CoA => acetyl-CoA + cis-hexadec-7-enoyl-CoA  (peroxisome)
   Genes: YIL160C
   Evidence: PMID 12697341

100. acyl-CoA oxidase (cis-hexadec-7-enoyl-CoA), EC 1.3.3.6
   oxygen + cis-hexadec-7-enoyl-CoA => hydrogen peroxide + trans-2,cis-7-hexadecadienoyl-CoA  (peroxisome)
   Genes: YGL205W
   Evidence: PMID 12697341

101. acetyl-CoA C-acyltransferase (cis-tetradec-5-enoyl-CoA), EC 2.3.1.16
   CoA + 3-oxo-cis-hexadec-7-enoyl-CoA => acetyl-CoA + cis-tetradec-5-enoyl-CoA  (peroxisome)
   Genes: YIL160C
   Evidence: PMID 12697341

102. acyl-CoA oxidase (cis-tetradec-5-enoyl-CoA), EC 1.3.3.6
   oxygen + cis-tetradec-5-enoyl-CoA => hydrogen peroxide + trans-2,cis-5-tetradecadienoyl-CoA  (peroxisome)
   Genes: YGL205W
   Evidence: PMID 12697341

103. acetyl-CoA C-acyltransferase (cis-dodec-3-enoyl-CoA), EC 2.3.1.16
   CoA + 3-oxo-cis-tetradec-5-enoyl-CoA => acetyl-CoA + cis-dodec-3-enoyl-CoA  (peroxisome)
   Genes: YIL160C
   Evidence: PMID 12697341

Subsystem: Fatty acid metabolism